# Biosynthesis of nucleotide sugars - Xylophilus rhododendri
KEGG pathway xyk01250
Organism: Xylophilus rhododendri (Prokaryotes > Bacteria > Betaproteobacteria > Xylophilus)
Projected from a reference pathway through KEGG orthologs, so not all of it need apply to this organism.
Class: Pathway map

UDP-MurNAc biosynthesis, Fru-6P => UDP-MurNAc (module M00995, complete in this genome):
1) D-Fructose 6-phosphate => D-Glucosamine 6-phosphate. L-Glutamine + D-Fructose 6-phosphate <=> L-Glutamate + D-Glucosamine 6-phosphate (R00768, EC 2.6.1.16). Catalysed by glutamine---fructose-6-phosphate transaminase (isomerizing): glmS (GT347_17555).
2) D-Glucosamine 6-phosphate => alpha-D-Glucosamine 1-phosphate. alpha-D-Glucosamine 1-phosphate <=> D-Glucosamine 6-phosphate (R02060, EC 5.4.2.10). Catalysed by phosphoglucosamine mutase: glmM (GT347_02530).
3) alpha-D-Glucosamine 1-phosphate => N-Acetyl-alpha-D-glucosamine 1-phosphate. Acetyl-CoA + alpha-D-Glucosamine 1-phosphate <=> CoA + N-Acetyl-alpha-D-glucosamine 1-phosphate (R05332, EC 2.3.1.157). Catalysed by bifunctional UDP-N-acetylglucosamine pyrophosphorylase / glucosamine-1-phosphate N-acetyltransferase: glmU (GT347_17540).
4) N-Acetyl-alpha-D-glucosamine 1-phosphate => UDP-N-acetyl-alpha-D-glucosamine. UTP + N-Acetyl-alpha-D-glucosamine 1-phosphate <=> Diphosphate + UDP-N-acetyl-alpha-D-glucosamine (R00416, EC 2.7.7.23). Catalysed by bifunctional UDP-N-acetylglucosamine pyrophosphorylase / glucosamine-1-phosphate N-acetyltransferase: glmU.
5) UDP-N-acetyl-alpha-D-glucosamine => UDP-N-acetyl-3-(1-carboxyvinyl)-D-glucosamine. Phosphoenolpyruvate + UDP-N-acetyl-alpha-D-glucosamine <=> UDP-N-acetyl-3-(1-carboxyvinyl)-D-glucosamine + Orthophosphate (R00660, EC 2.5.1.7). Catalysed by UDP-N-acetylglucosamine 1-carboxyvinyltransferase: murA (GT347_09470).
6) UDP-N-acetyl-3-(1-carboxyvinyl)-D-glucosamine => UDP-N-acetylmuramate. UDP-N-acetylmuramate + NAD+ <=> UDP-N-acetyl-3-(1-carboxyvinyl)-D-glucosamine + NADH + H+ (R03191, EC 1.3.1.98). Catalysed by UDP-N-acetylmuramate dehydrogenase: murB (GT347_23655). Alternatively: UDP-N-acetylmuramate + NADP+ <=> UDP-N-acetyl-3-(1-carboxyvinyl)-D-glucosamine + NADPH + H+ (R03192, EC 1.3.1.98). Catalysed by UDP-N-acetylmuramate dehydrogenase: murB.

CMP-KDO biosynthesis, ribulose-5P => CMP-KDO (module M00063, complete in this genome):
1) D-Ribulose 5-phosphate => D-Arabinose 5-phosphate. D-Arabinose 5-phosphate <=> D-Ribulose 5-phosphate (R01530, EC 5.3.1.13). Catalysed by arabinose-5-phosphate isomerase: GT347_12965.
2) D-Arabinose 5-phosphate => 3-Deoxy-D-manno-octulosonate 8-phosphate. 3-Deoxy-D-manno-octulosonate 8-phosphate + Orthophosphate <=> Phosphoenolpyruvate + D-Arabinose 5-phosphate + H2O (R03254, EC 2.5.1.55). Catalysed by 2-dehydro-3-deoxyphosphooctonate aldolase (KDO 8-P synthase): kdsA (GT347_04480).
3) 3-Deoxy-D-manno-octulosonate 8-phosphate => 3-Deoxy-D-manno-octulosonate. 3-Deoxy-D-manno-octulosonate 8-phosphate + H2O <=> 3-Deoxy-D-manno-octulosonate + Orthophosphate (R03350, EC 3.1.3.45). Catalysed by 3-deoxy-D-manno-octulosonate 8-phosphate phosphatase (KDO 8-P phosphatase): GT347_12960.
4) 3-Deoxy-D-manno-octulosonate => CMP-3-deoxy-D-manno-octulosonate. CTP + 3-Deoxy-D-manno-octulosonate <=> Diphosphate + CMP-3-deoxy-D-manno-octulosonate (R03351, EC 2.7.7.38). Catalysed by 3-deoxy-manno-octulosonate cytidylyltransferase (CMP-KDO synthetase): kdsB (GT347_04250).

dTDP-L-Rha biosynthesis, Glc-1P => dTDP-L-Rha (module M00793, complete in this genome):
1) D-Glucose 1-phosphate => dTDP-glucose. dTTP + D-Glucose 1-phosphate <=> Diphosphate + dTDP-glucose (R02328, EC 2.7.7.24). Catalysed by glucose-1-phosphate thymidylyltransferase: rfbA (GT347_20670).
2) dTDP-glucose => dTDP-4-oxo-6-deoxy-D-glucose. dTDP-glucose <=> dTDP-4-oxo-6-deoxy-D-glucose + H2O (R06513, EC 4.2.1.46). Catalysed by dTDP-glucose 4,6-dehydratase: rfbB (GT347_20660).
3) dTDP-4-oxo-6-deoxy-D-glucose <=> dTDP-4-dehydro-beta-L-rhamnose (R06514, EC 5.1.3.13). Catalysed by dTDP-4-dehydrorhamnose 3,5-epimerase: rfbC (GT347_20675).
4) dTDP-4-dehydro-beta-L-rhamnose => dTDP-L-rhamnose. dTDP-L-rhamnose + NADP+ <=> dTDP-4-dehydro-beta-L-rhamnose + NADPH + H+ (R02777, EC 1.1.1.133). Catalysed by dTDP-4-dehydrorhamnose reductase: rfbD (GT347_20665).

GDP-L-Col biosynthesis, GDP-Man => GDP-L-Col (module M01017, complete in this genome):
1) GDP-mannose => GDP-4-dehydro-6-deoxy-D-mannose. GDP-mannose <=> GDP-4-dehydro-6-deoxy-D-mannose + H2O (R00888, EC 4.2.1.47). Catalysed by GDPmannose 4,6-dehydratase: gmd (GT347_20595).
2) GDP-4-dehydro-6-deoxy-D-mannose => GDP-4-dehydro-3,6-dideoxy-alpha-D-mannose. GDP-4-dehydro-6-deoxy-D-mannose + L-Glutamate <=> GDP-4-dehydro-3,6-dideoxy-alpha-D-mannose + 2-Oxoglutarate + Ammonia (R11409, EC 4.2.1.168). Catalysed by GDP-4-dehydro-6-deoxy-alpha-D-mannose 3-dehydratase: GT347_20605.
3) GDP-4-dehydro-3,6-dideoxy-alpha-D-mannose => GDP-beta-L-colitose. GDP-beta-L-colitose + NAD+ <=> GDP-4-dehydro-3,6-dideoxy-alpha-D-mannose + NADH + H+ (R10420, EC 1.1.1.356). Catalysed by GDP-L-colitose synthase: GT347_20600. Alternatively: GDP-beta-L-colitose + NADP+ <=> GDP-4-dehydro-3,6-dideoxy-alpha-D-mannose + NADPH + H+ (R10421, EC 1.1.1.356). Catalysed by GDP-L-colitose synthase: GT347_20600.

UDP-MurNAc biosynthesis, anhMurNAc => UDP-MurNAc (module M00996, complete in this genome):
1) 1,6-Anhydro-N-acetyl-beta-muramate => N-Acetylmuramic acid 6-phosphate. ATP + 1,6-Anhydro-N-acetyl-beta-muramate + H2O <=> ADP + N-Acetylmuramic acid 6-phosphate (R12755, EC 2.7.1.170). Catalysed by anhydro-N-acetylmuramic acid kinase: GT347_17495.
2) N-Acetylmuramic acid 6-phosphate => N-Acetylmuramate. N-Acetylmuramic acid 6-phosphate + H2O <=> N-Acetylmuramate + Orthophosphate (R11785, EC 3.1.3.105). Catalysed by N-acetyl-D-muramate 6-phosphate phosphatase: gph (GT347_19430).
3) N-Acetylmuramate => N-Acetylmuramic acid alpha-1-phosphate. N-Acetylmuramate + ATP <=> N-Acetylmuramic acid alpha-1-phosphate + ADP (R11024, EC 2.7.1.221). Catalysed by N-acetylmuramate 1-kinase: GT347_12910.
4) N-Acetylmuramic acid alpha-1-phosphate => UDP-N-acetylmuramate. N-Acetylmuramic acid alpha-1-phosphate + UTP <=> UDP-N-acetylmuramate + Diphosphate (R11025, EC 2.7.7.99). Catalysed by N-acetyl-alpha-D-muramate 1-phosphate uridylyltransferase: GT347_12850.

GDP-Man biosynthesis, Fru-6P => GDP-Man (module M01000, complete in this genome):
1) D-Fructose 6-phosphate <=> D-Mannose 6-phosphate. D-Mannose 6-phosphate <=> D-Fructose 6-phosphate (R00772, EC 5.3.1.8). Catalysed by mannose-1-phosphate guanylyltransferase / mannose-6-phosphate isomerase: GT347_20495.
2) D-Mannose 6-phosphate <=> D-Mannose 1-phosphate (R01818, EC 5.4.2.8). Catalysed by phosphomannomutase: GT347_03710.
3) D-Mannose 1-phosphate => GDP-mannose. GTP + D-Mannose 1-phosphate <=> Diphosphate + GDP-mannose (R00885, EC 2.7.7.13). Catalysed by mannose-1-phosphate guanylyltransferase / mannose-6-phosphate isomerase: GT347_20495.

ADP-LDmanHep biosynthesis, sedoheptulose-7P => ADP-LDmanHep (module M00064, partly present):
1) Sedoheptulose 7-phosphate <=> D-glycero-beta-D-manno-Heptose 7-phosphate (R05645, EC 5.3.1.28). Catalysed by D-sedoheptulose 7-phosphate isomerase: GT347_10550.
2) D-glycero-beta-D-manno-Heptose 7-phosphate => D-glycero-beta-D-manno-Heptose 1,7-bisphosphate. ATP + D-glycero-beta-D-manno-Heptose 7-phosphate <=> ADP + D-glycero-beta-D-manno-Heptose 1,7-bisphosphate (R05646, EC 2.7.1.167). Catalysed by D-glycero-beta-D-manno-heptose-7-phosphate kinase: GT347_03595.
3) D-glycero-beta-D-manno-Heptose 1,7-bisphosphate => D-glycero-beta-D-manno-Heptose 1-phosphate. D-glycero-beta-D-manno-Heptose 1,7-bisphosphate + H2O <=> D-glycero-beta-D-manno-Heptose 1-phosphate + Orthophosphate (R05647, EC 3.1.3.82). Catalysed by D-glycero-D-manno-heptose 1,7-bisphosphate phosphatase: gmhB (GT347_15615).
4) D-glycero-beta-D-manno-Heptose 1-phosphate => ADP-D-glycero-beta-D-manno-heptose. ATP + D-glycero-beta-D-manno-Heptose 1-phosphate <=> Diphosphate + ADP-D-glycero-beta-D-manno-heptose (R05644, EC 2.7.7.70). Catalysed by D-glycero-beta-D-manno-heptose 1-phosphate adenylyltransferase: GT347_03600.
5) ADP-D-glycero-beta-D-manno-heptose => ADP-L-glycero-beta-D-manno-heptose. Reaction R05176. No gene is listed for this step.

CDP-Tyv biosynthesis, Glc-1P => CDP-Par => CDP-Tyv (module M01029, partly present):
1) D-Glucose 1-phosphate => CDP-glucose. CTP + D-Glucose 1-phosphate <=> Diphosphate + CDP-glucose (R00956, EC 2.7.7.33). Catalysed by glucose-1-phosphate cytidylyltransferase: rfbF (GT347_20535).
2) CDP-glucose => CDP-4-dehydro-6-deoxy-D-glucose. CDP-glucose <=> CDP-4-dehydro-6-deoxy-D-glucose + H2O (R02426, EC 4.2.1.45). Catalysed by CDP-glucose 4,6-dehydratase: rfbG (GT347_20540).
3) CDP-4-dehydro-6-deoxy-D-glucose => CDP-4-dehydro-3,6-dideoxy-D-glucose. CDP-4-dehydro-3,6-dideoxy-D-glucose + NAD+ + H2O <=> CDP-4-dehydro-6-deoxy-D-glucose + NADH + H+ (R03391, EC 1.17.1.1). Catalysed by CDP-4-dehydro-6-deoxyglucose reductase, E3: GT347_03525, GT347_11680, GT347_20530; CDP-4-dehydro-6-deoxyglucose reductase, E1: rfbH (GT347_20545). Alternatively: CDP-4-dehydro-3,6-dideoxy-D-glucose + NADP+ + H2O <=> CDP-4-dehydro-6-deoxy-D-glucose + NADPH + H+ (R03392, EC 1.17.1.1). Catalysed by CDP-4-dehydro-6-deoxyglucose reductase, E3: GT347_03525, GT347_11680, GT347_20530; CDP-4-dehydro-6-deoxyglucose reductase, E1: rfbH.
4) CDP-4-dehydro-3,6-dideoxy-D-glucose => CDP-3,6-dideoxy-D-glucose. Reaction R04265. No gene is listed for this step.
5) CDP-3,6-dideoxy-D-glucose => CDP-3,6-dideoxy-D-mannose. Reaction R04266. No gene is listed for this step.

UDP-Glc biosynthesis, Glc => UDP-Glc (module M00549, partly present):
1) alpha-D-Glucose => alpha-D-Glucose 6-phosphate. ATP + alpha-D-Glucose <=> ADP + alpha-D-Glucose 6-phosphate (R01786, EC 2.7.1.2). Catalysed by glucokinase: GT347_10560.
2) alpha-D-Glucose 6-phosphate => D-Glucose 1-phosphate. Reaction R00959. No gene is listed for this step.
3) D-Glucose 1-phosphate => UDP-glucose. UTP + D-Glucose 1-phosphate <=> Diphosphate + UDP-glucose (R00289, EC 2.7.7.9). Catalysed by UTP--glucose-1-phosphate uridylyltransferase: galU (GT347_20445).

GDP-DDmanHep biosynthesis, sedoheptulose-7P => GDP-DDmanHep (module M01028, partly present):
1) Sedoheptulose 7-phosphate <=> D-glycero-alpha-D-manno-Heptose 7-phosphate (R09769, EC 5.3.1.28). Catalysed by D-sedoheptulose 7-phosphate isomerase: GT347_10550.
2) D-glycero-alpha-D-manno-Heptose 7-phosphate => D-glycero-alpha-D-manno-Heptose 1,7-bisphosphate. Reaction R09770. No gene is listed for this step.
3) D-glycero-alpha-D-manno-Heptose 1,7-bisphosphate => D-glycero-alpha-D-manno-Heptose 1-phosphate. D-glycero-alpha-D-manno-Heptose 1,7-bisphosphate + H2O <=> D-glycero-alpha-D-manno-Heptose 1-phosphate + Orthophosphate (R09771, EC 3.1.3.83). Catalysed by D-glycero-D-manno-heptose 1,7-bisphosphate phosphatase: gmhB.
4) D-glycero-alpha-D-manno-Heptose 1-phosphate => GDP-D-glycero-alpha-D-manno-heptose. Reaction R09772. No gene is listed for this step.

Further reactions:
* UDP-glucose => UDP-glucuronate. UDP-glucose + H2O + 2 NAD+ <=> UDP-glucuronate + 2 NADH + 2 H+ (R00286, EC 1.1.1.22). Catalysed by UDPglucose 6-dehydrogenase: GT347_19495.
* UDP-glucose <=> UDP-alpha-D-galactose (R00291, EC 5.1.3.2). Catalysed by UDP-glucose 4-epimerase: GT347_19870, galE (GT347_20640).
* D-Glucose 1-phosphate => ADP-glucose. ATP + D-Glucose 1-phosphate <=> Diphosphate + ADP-glucose (R00948, EC 2.7.7.27). Catalysed by glucose-1-phosphate adenylyltransferase: glgC (GT347_04795), glgC (GT347_26900).
* alpha-D-Glucose 6-phosphate <=> D-Fructose 6-phosphate (R13199, EC 5.3.1.9). Catalysed by glucose-6-phosphate isomerase: GT347_09780.
* N-Acetyl-D-glucosamine => N-Acetyl-alpha-D-glucosamine 1-phosphate. N-Acetyl-D-glucosamine + ATP <=> N-Acetyl-alpha-D-glucosamine 1-phosphate + ADP (R08968, EC 2.7.1.162, 2.7.1.-). Catalysed by N-acetylmuramate 1-kinase: GT347_12910.

Modules complete in this genome:
* CMP-KDO biosynthesis, ribulose-5P => CMP-KDO (M00063)
* dTDP-L-Rha biosynthesis, Glc-1P => dTDP-L-Rha (M00793)
* UDP-GlcNAc biosynthesis, prokaryotes, Fru-6P => UDP-GlcNAc (M00909)
* UDP-MurNAc biosynthesis, Fru-6P => UDP-MurNAc (M00995)
* GDP-L-Col biosynthesis, GDP-Man => GDP-L-Col (M01017)
* UDP-MurNAc biosynthesis, anhMurNAc => UDP-MurNAc (M00996)
* GDP-Man biosynthesis, Fru-6P => GDP-Man (M01000)
